One subsystem of Lactobacillus sakei strain RI-499 (Tjmoutinho/Lactobacillus), a genome-scale metabolic model of Latilactobacillus sakei: 9 reactions and 12 genes.
The model file names no subsystems; reactions are grouped by the subsystem or pathway that their identifiers have in BiGG, VMH, KEGG or MetaCyc, so a group may be only a fragment of its pathway.

- Pyruvate + Malonyl-CoA ⇌ Acetyl-CoA + Oxaloacetate in the cytosol. Malonyl-CoA:pyruvate carboxytransferase (EC 2.1.3.1), encoded by 1599__SBML_DOT@SBML_DOT__peg_._1209 or 1599__SBML_DOT@SBML_DOT__peg_._1560.
- Pyruvate + D-methylmalonyl-CoA ⇌ Oxaloacetate + Propionyl-CoA in the cytosol. (S)-2-Methyl-3-oxopropanoyl-CoA:pyruvate carboxyltransferase (EC 2.1.3.1), encoded by 1599__SBML_DOT@SBML_DOT__peg_._1209 or 1599__SBML_DOT@SBML_DOT__peg_._1560.
- CoA + 2-Oxobutyrate ⇌ Formate + Propionyl-CoA in the cytosol. propanoyl-CoA:formate C-propanoyltransferase (EC 2.3.1.-, 2.3.1.54), encoded by 1599__SBML_DOT@SBML_DOT__peg_._1144.
- Phosphate + Propionyl-CoA ⇌ CoA + Propionyl phosphate in the cytosol. propanoyl-CoA:phosphate propanoyltransferase (EC 2.3.1.-, 2.3.1.222, 2.3.1.8), encoded by 1599__SBML_DOT@SBML_DOT__peg_._1920.
- ATP + Propionate ⇌ ADP + Propionyl phosphate in the cytosol. ATP:propanoate phosphotransferase (EC 2.7.2.1, 2.7.2.15), encoded by 1599__SBML_DOT@SBML_DOT__peg_._1339 or 1599__SBML_DOT@SBML_DOT__peg_._1907 or 1599__SBML_DOT@SBML_DOT__peg_._76.
- Glycerone-phosphate → Phosphate + 2-Oxopropanal in the cytosol. glycerone-phosphate phosphate-lyase (methylglyoxal-forming) (EC 4.2.3.3), encoded by 1599__SBML_DOT@SBML_DOT__peg_._730.
- H2O + D-methylmalonyl-CoA ⇌ CoA + H+ + Methylmalonate in the cytosol. (S)-Methylmalonyl-CoA hydrolase (EC 3.1.2.17), encoded by 1599__SBML_DOT@SBML_DOT__peg_._1842.
- NADH + H+ + Propanal ⇌ NAD + Optal in the cytosol. Propane-1,3-diol:NAD+ 1-oxidoreductase (EC 1.1.1.1, 1.1.1.202), encoded by 1599__SBML_DOT@SBML_DOT__peg_._1707.
- NAD + 2-Hydroxybutyrate ⇌ NADH + H+ + 2-Oxobutyrate in the cytosol. 2-Hydroxybutyrate:NAD+ oxidoreductase (EC 1.1.1.27), encoded by 1599__SBML_DOT@SBML_DOT__peg_._1238 or 1599__SBML_DOT@SBML_DOT__peg_._14.

Genes: 1599__SBML_DOT@SBML_DOT__peg_._1209, 1599__SBML_DOT@SBML_DOT__peg_._1560, 1599__SBML_DOT@SBML_DOT__peg_._1144, 1599__SBML_DOT@SBML_DOT__peg_._730, 1599__SBML_DOT@SBML_DOT__peg_._1920, 1599__SBML_DOT@SBML_DOT__peg_._1339, 1599__SBML_DOT@SBML_DOT__peg_._1907, 1599__SBML_DOT@SBML_DOT__peg_._76, 1599__SBML_DOT@SBML_DOT__peg_._1842, 1599__SBML_DOT@SBML_DOT__peg_._1707, 1599__SBML_DOT@SBML_DOT__peg_._1238, 1599__SBML_DOT@SBML_DOT__peg_._14

Subsystem: Propanoate metabolism